One subsystem of 242231.10 (emmamglass/PATHGENN), a genome-scale metabolic model of Neisseria gonorrhoeae FA 1090: 20 reactions and 23 genes.
The model file names no subsystems; reactions are grouped by the subsystem or pathway that their identifiers have in BiGG, VMH, KEGG or MetaCyc, so a group may be only a fragment of its pathway.
The model names genes by KEGG entries, such as ngo:NGO2070. These are probably homologs, not this organism's own genes.

- (5R)-5-[(1R)-1-hydroxy-2-(phosphonatooxy)ethyl]-1-O-phosphonato-alpha-D-lyxopyranose + H2O <-> 1-O-phosphonato-D-glycero-alpha-D-manno-heptopyranose + Phosphate in the cytosol. D-Glycero-Alpha-D-Manno-Heptose 1,7-Bisphosphate 7-Phosphohydrolase (EC 3.1.3.83), encoded by ngo:NGO2070.
- H2O + Phosphoenolpyruvate + D-Arabinose5-phosphate -> Phosphate + 3-Deoxy-D-manno-octulosonate8-phosphate in the cytosol. 2-Dehydro-3-deoxy-D-octonate-8-phosphate (EC 2.5.1.55, 4.1.2.16), encoded by ngo:NGO0619.
- 3-Deoxy-D-manno-octulosonate8-phosphate + H2O -> KDO + Phosphate in the cytosol. 3-Deoxy-Manno-Octulosonate-8-Phosphatase (EC 3.1.3.45), encoded by ngo:NGO1608.
- CTP + KDO -> CMP-KDO + PPi + H+ in the cytosol. CTP:3-deoxy-D-manno-octulosonate cytidylyltransferase (EC 2.7.7.38), encoded by lyj:FKV23_08795 or ngo:NGO0245.
- CMP-KDO + KDO-lipid IV(A) <-> kdo2-lipid iva + CMP + H+ in the cytosol. Cmp-3-Deoxy-D-Manno-Oct-2-Ulosonate:(Kdo)-Lipid Iva 3-Deoxy-D-Manno-Oct-2-Ulosonate Transferase (EC 2.4.99.13), encoded by hor:Hore_18890 or ngk:NGK_2338.
- kdo2-lipid iva + Dodecanoyl-ACP <-> Lauroyl-KDO2-lipid IV(A) + ACP in the cytosol. LAUROYLACYLTRAN-RXN (EC 2.3.1.-, 2.3.1.241), encoded by ngk:NGK_0148 or ngk:NGK_0206.
- kdo2-lipid a + ACP <-> Lauroyl-KDO2-lipid IV(A) + Myristoyl-ACP in the cytosol. Endotoxin Synthesis (myristoyl transferase) (EC 2.3.1.-), encoded by btrh:F543_17070.
- UDP-2,3-bis(3-hydroxytetradecanoyl)glucosamine + ACP <-> UDP-3-O-(beta-hydroxymyristoyl)-D-glucosamine + HMA in the cytosol. (3R)-3-Hydroxymyristoyl-[Acyl-Carrier Protein]:Udp-3-O-[(3R)-3-Hydroxymyristoyl]-Alpha-D-Glucosamine N-Acetyltransferase (EC 2.3.1.191), encoded by ngo:NGO1803.
- UDP-3-O-(beta-hydroxymyristoyl)-N-acetylglucosamine + H2O <-> Acetate + UDP-3-O-(beta-hydroxymyristoyl)-D-glucosamine in the cytosol. LpxC deacetylase (EC 3.5.1.108), encoded by bhd:BHYOB78_09730 or ngk:NGK_2163.
- UDP-N-acetylglucosamine + H+ + HMA <-> UDP-3-O-(beta-hydroxymyristoyl)-N-acetylglucosamine + ACP in the cytosol. (R)-3-Hydroxytetradecanoly-[Acyl-Carrier-Protein]:Udp-N-Acetyl-Glucosamine 3-O-(3-Hydroxytetradecanoyl)Transferase (EC 2.3.1.129), encoded by don:BSK21_06960 or ngo:NGO1806.
- Lipid IV(A) + CMP-KDO <-> KDO-lipid IV(A) + CMP + H+ in the cytosol. Cmp-3-Deoxy-D-Manno-Oct-2-Ulosonate:Lipid Iva 3-Deoxy-D-Manno-Oct-2-Ulosonate Transferase (EC 2.4.99.12), encoded by hor:Hore_18890 or ngk:NGK_2338.
- Sedoheptulose7-phosphate <-> D-Glycero-D-manno-heptose7-phosphate in the cytosol. sedoheptulose 7-phosphate isomerase (EC 5.3.1.28), encoded by ngo:NGO1986.
- ATP + D-Glycero-D-manno-heptose7-phosphate <-> ADP + H+ + D-Glycero-D-manno-heptose1-7-bisphosphate in the cytosol. D-glycero-D-manno-heptose 7-phosphate kinase (EC 2.7.1.167), encoded by ngo:NGO0402.
- D-Glycero-D-manno-heptose1-7-bisphosphate + H2O <-> D-Glycero-D-manno-heptose1-phosphate + Phosphate in the cytosol. D-Glycero-Beta-D-Manno-Heptose 1,7-Bisphosphate 7-Phosphohydrolase (EC 3.1.3.82), encoded by ngo:NGO2070.
- ATP + D-Glycero-D-manno-heptose1-phosphate -> ADP-D-glycero-D-manno-heptose + PPi in the cytosol. D-glycero-D-manno-hepose 1-phosphate adenyltransferase (EC 2.7.7.70), encoded by ngo:NGO2000.
- ADP-D-glycero-D-manno-heptose <-> ADP-L-glycero-D-manno-heptose in the cytosol. ADP-D-glycero-D-manno-heptose 6-epimerase (EC 5.1.3.20), encoded by ngk:NGK_0565.
- Sedoheptulose7-phosphate <-> (5R)-5-[(1R)-1-hydroxy-2-(phosphonatooxy)ethyl]-alpha-D-lyxopyranose in the cytosol. D-glycero-alpha-D-manno-heptose 7-phosphate aldose-ketose-isomerase (EC 5.3.1.28), encoded by ngo:NGO1986.
- H2O + UDP-2,3-bis(3-hydroxytetradecanoyl)glucosamine -> 2 H+ + UMP + Lipid X in the cytosol. Udp-2,3-Diacylglucosamine Pyrophosphatase (EC 3.6.1.54), encoded by ngo:NGO1448.
- Lipid X + UDP-2,3-bis(3-hydroxytetradecanoyl)glucosamine <-> Lipid A disaccharide + UDP in the cytosol. Udp-2,3-Bis(3-Hydroxytetradecanoyl)Glucosamine:2,3-Bis-(3-Hydroxytetradecanoyl)-Alpha-D-Glucosaminyl-1-Phosphate 2,3-Bis(3-Hydroxytetradecanoyl)-Glucosaminyltransferase (EC 2.4.1.182), encoded by ngo:NGO1782.
- Lipid A disaccharide + ATP <-> ADP + H+ + Lipid IV(A) in the cytosol. Lipid-A 4'-Kinase (EC 2.7.1.130), encoded by vei:Veis_4893 or ngk:NGK_0376.

Subsystem: Lipopolysaccharide biosynthesis